AGORA2 Lactobacillus reuteri I49: Cholesterol metabolism
Organism: Lactobacillus reuteri I49
5 reactions and 3 genes.
Reactions are grouped by the subsystem they have in other AGORA2 strains.

- Dimethylallyl diphosphate + Isopentenyl diphosphate -> Geranyl diphosphate + Diphosphate in the cytoplasm. Dimethylallyltranstransferase (EC 2.5.1.1), encoded by Lactobacillus_reuteri_I49__.RAST.CDS.827 and unknown genes. Rhea 22411; KEGG R01658; MetaNetX MNXR97512.
- Geranyl diphosphate + Isopentenyl diphosphate -> Farnesyl diphosphate + Diphosphate in the cytoplasm. Geranyltranstransferase (EC 2.5.1.10), encoded by Lactobacillus_reuteri_I49__.RAST.CDS.827 and unknown genes. Rhea 19364; KEGG R02003; MetaNetX MNXR99634.
- Farnesyl diphosphate + Isopentenyl diphosphate -> 2-trans,6-trans,10-trans-geranylgeranyl diphosphate(3-) + Diphosphate in the cytoplasm. Farnesyltranstransferase (EC 2.5.1.29), encoded by Lactobacillus_reuteri_I49__.RAST.CDS.775. MetaNetX MNXR55435.
- Farnesyl diphosphate + Isopentenyl diphosphate -> Diphosphate + trans,trans,cis-Geranylgeranyl diphosphate in the cytoplasm. Farnesyltranstransferase (Trans, Trans, Cis-Geranylgeranyl Diphosphate-Generating) (EC 2.5.1.-), encoded by Lactobacillus_reuteri_I49__.RAST.CDS.402. MetaNetX MNXR99666.
- CoA + (R)-mevalonate + 2 NADP+ <-> 2 H+ + Hydroxymethylglutaryl-CoA + 2 NADPH in the cytoplasm. (R)-Mevalonate:NADP+ Oxidoreductase (Coa Acylating) (EC 1.1.1.34), no gene assigned. MetaNetX MNXR2981.